Methylglyoxal Metabolism in Pseudomonas putida KT2440
Subsystem of Pseudomonas_putida_KT2440_SEED_model (yw595/SEED), a genome-scale metabolic model of Pseudomonas putida KT2440. It holds 3 reactions and 3 genes.

1. (R)-S-Lactoylglutathione methylglyoxal-lyase (isomerizing), EC 4.4.1.5
   (R)-S-Lactoylglutathione ⇌ GSH + 2-Oxopropanal  (cytosol)
   Genes: peg.3726

2. (S)-lactaldehyde:NAD+ oxidoreductase, EC 1.2.1.22
   H2O + NAD + L-Lactaldehyde ⇌ NADH + 2 H+ + L-Lactate  (cytosol)
   Genes: peg.2668

3. S-(2-Hydroxyacyl)glutathione hydrolase, EC 3.1.2.6
   H2O + (R)-S-Lactoylglutathione → GSH + H+ + D-Lactate  (cytosol)
   Genes: peg.4092

Genes: peg.3726, peg.2668, peg.4092